One subsystem of EMBL GEMs Porphyromonas gingivicanis JCM 15907, a genome-scale metabolic model of Porphyromonas gingivicanis JCM 15907: 17 reactions and 9 genes.
The model file names no subsystems; reactions are grouped by the subsystem or pathway that their identifiers have in BiGG, VMH, KEGG or MetaCyc, so a group may be only a fragment of its pathway.

1. D-alanine-D-alanine dipeptidase, EC 3.4.13.22
   D-Alanyl-D-alanine + H2O → 2 D-Alanine  (cytosol)
   Genes: WP_025842595.1

2. Murein D,D-endopeptidase (murein5px4p) (periplasm)
   H2O + Two disacharide linked murein units, pentapeptide crosslinked tetrapeptide (A2pm->D-ala) (middle of chain) → Two linked disacharide pentapeptide and tetrapeptide murein units (uncrosslinked, middle of chain)  (periplasm)
   Genes: WP_036885403.1

3. Murein D,D-endopeptidase (murein4px4px4p) (periplasm)
   H2O + Three disacharide linked murein units (tetrapeptide crosslinked tetrapeptide (A2pm->D-ala) & tetrapeptide corsslinked tetrapeptide (A2pm->D-ala)) (middle of chain) → Three disacharide linked murein units (tetrapeptide crosslinked tetrapeptide (A2pm->D-ala), one uncrosslinked tetrapaptide) (middle of chain)  (periplasm)
   Genes: WP_036885403.1

4. Murein lytic transglycosylase (murein4px4p4p) (periplasm)
   Three disacharide linked murein units (tetrapeptide crosslinked tetrapeptide (A2pm->D-ala), one uncrosslinked tetrapaptide) (middle of chain) → N-Acetyl-D-glucosamine(anhydrous)N-Acetylmuramyl-tetrapeptide + Two disacharide linked murein units, tetrapeptide corsslinked tetrapeptide (A2pm->D-ala) (middle of chain)  (periplasm)
   Genes: WP_051522369.1

5. N-Acetyl-D-glucosamine(anhydrous)N-Acetylmuramyl-tetrapeptide amidase (periplasm)
   N-Acetyl-D-glucosamine(anhydrous)N-Acetylmuramyl-tetrapeptide + H2O → L-alanine-D-glutamate-meso-2,6-diaminoheptanedioate-D-alanine + N-Acetyl-D-glucosamine(anhydrous)N-Acetylmuramic acid  (periplasm)
   Genes: WP_081773812.1

6. Tetrapeptide L,D-carboxypeptidase (periplasm)
   L-alanine-D-glutamate-meso-2,6-diaminoheptanedioate-D-alanine + H2O → L-alanine-D-glutamate-meso-2,6-diaminoheptanedioate + D-Alanine  (periplasm)

7. Tripeptide (LalaDgluMdap) transport via ABC system (periplasm)
   ATP [cytosol] + H2O [cytosol] + L-alanine-D-glutamate-meso-2,6-diaminoheptanedioate [periplasm] → L-alanine-D-glutamate-meso-2,6-diaminoheptanedioate [cytosol] + ADP [cytosol] + H+ [cytosol] + Phosphate [cytosol]

8. L-alanyl-gamma-D-glutamyl-meso-diaminopimelate hydrolase
   L-alanine-D-glutamate-meso-2,6-diaminoheptanedioate + H2O → Meso-2,6-Diaminoheptanedioate + L-alanine-D-glutamate  (cytosol)

9. L-alanyl-gamma-glutamate epimerase, EC 5.1.1.20
   L-alanine-D-glutamate ⇌ L-alanine-L-glutamate  (cytosol)

10. L-alanyl-gamma-L-glutamate peptidase, EC 3.4.13.18
   L-alanine-L-glutamate + H2O → L-Alanine + L-Glutamate  (cytosol)
   Genes: WP_025843006.1

11. Murein D,D-endopeptidase (murein4px4p) (periplasm)
   H2O + Two disacharide linked murein units, tetrapeptide corsslinked tetrapeptide (A2pm->D-ala) (middle of chain) → Two linked disacharide tetrapeptide murein units (uncrosslinked, middle of chain)  (periplasm)
   Genes: WP_036885403.1

12. Murein lytic transglycosylase (murein4p4p) (periplasm)
   Two linked disacharide tetrapeptide murein units (uncrosslinked, middle of chain) → 2 N-Acetyl-D-glucosamine(anhydrous)N-Acetylmuramyl-tetrapeptide  (periplasm)
   Genes: WP_051522369.1

13. Murein L,D-endopeptidase (murein3px3p) (periplasm)
   H2O + Two disacharide linked murein units, tripeptide crosslinked tripeptide (A2pm->A2pm) (middle of chain) → Two linked disacharide tripeptide murein units (uncrosslinked, middle of chain)  (periplasm)
   Genes: WP_025842286.1 or WP_025842297.1 or WP_025842424.1 or WP_025843606.1

14. Murein lytic transglycosylase (murein3p3p) (periplasm)
   Two linked disacharide tripeptide murein units (uncrosslinked, middle of chain) → 2 N-Acetyl-D-glucosamine(anhydrous)N-Acetylmuramyl-tripeptide  (periplasm)
   Genes: WP_051522369.1

15. N-Acetyl-D-glucosamine(anhydrous)N-Acetylmuramyl-tripeptide amidase (periplasm)
   N-Acetyl-D-glucosamine(anhydrous)N-Acetylmuramyl-tripeptide + H2O → L-alanine-D-glutamate-meso-2,6-diaminoheptanedioate + N-Acetyl-D-glucosamine(anhydrous)N-Acetylmuramic acid  (periplasm)
   Genes: WP_081773812.1

16. Murein L,D-endopeptidase (murein5px3p) (periplasm)
   H2O + Two disacharide linked murein units, pentapeptide corsslinked tripeptide (A2pm->A2pm) (middle of chain) → Two linked disacharide pentapeptide and tripeptide murein units (uncrosslinked, middle of chain)  (periplasm)
   Genes: WP_025842286.1 or WP_025842297.1 or WP_025842424.1 or WP_025843606.1

17. Murein lytic transglycosylase (murein4p3p) (periplasm)
   Two linked disacharide tetrapeptide and tripeptide murein units (uncrosslinked, middle of chain) → N-Acetyl-D-glucosamine(anhydrous)N-Acetylmuramyl-tripeptide + N-Acetyl-D-glucosamine(anhydrous)N-Acetylmuramyl-tetrapeptide  (periplasm)
   Genes: WP_051522369.1

Subsystem: Murein Recycling